One subsystem of 1249652.3 (emmamglass/PATHGENN), a genome-scale metabolic model of Ehrlichia chaffeensis str. Jax: 12 reactions and 13 genes.
The model file names no subsystems; reactions are grouped by the subsystem or pathway that their identifiers have in BiGG, VMH, KEGG or MetaCyc, so a group may be only a fragment of its pathway.
Identifiers like hgn:E6W36_08880 are KEGG genes, often of other species, which seem to stand in for this genome's matching genes.

1. 2-Oxosuccinamate amidohydrolase, EC 3.5.1.-, 3.5.1.3
   2-Oxosuccinamate + H2O <-> Oxaloacetate + NH3  (cytosol)
   Genes: hgn:E6W36_08880

2. 2-oxoglutarate-glutamate aminotransferase, EC 2.6.1.1
   2-Oxoglutarate + L-Aspartate <-> L-Glutamate + Oxaloacetate  (cytosol)
   Genes: ech:ECH_0732

3. L-Glutamate:NAD+ oxidoreductase (deaminating), EC 1.4.1.2, 1.4.1.3, 1.4.1.4
   H2O + NAD + L-Glutamate <-> NADH + NH3 + 2-Oxoglutarate + H+  (cytosol)
   Genes: ech:ECH_0771

4. 2-Oxoglutaramate amidohydrolase, EC 3.5.1.-, 3.5.1.111, 3.5.1.3
   2-Oxoglutaramate + H2O <-> NH3 + 2-Oxoglutarate  (cytosol)
   Genes: hgn:E6W36_08880

5. GOGAT, EC 1.4.1.13
   NADP + 2 L-Glutamate <-> NADPH + 2-Oxoglutarate + L-Glutamine + H+  (cytosol)
   Genes: dori:FH5T_11755 or cex:CSE_04160

6. Glutamate Dehydrogenase 2, EC 1.4.1.3, 1.4.1.4
   H2O + NADP + L-Glutamate <-> NADPH + NH3 + 2-Oxoglutarate + H+  (cytosol)
   Genes: dori:FH5T_11755 or cex:CSE_04160

7. GLUN, EC 3.5.1.2, 3.5.1.38, 6.3.5.4
   H2O + L-Glutamine -> NH3 + L-Glutamate  (cytosol)
   Genes: haxi:HAALTHF_04080n or ech:ECH_0378 or echa:ECHHL_0438

8. Glutamate-Ammonia Ligase, EC 6.3.1.2
   ATP + NH3 + L-Glutamate -> ADP + Phosphate + L-Glutamine + H+  (cytosol)
   Genes: echj:ECHJAX_0178 or ech:ECH_0089

9. (S)-1-Pyrroline-5-Carboxylate:Nadp+ Oxidoreductase, EC 1.5.1.12
   2 H2O + NADP + 1-Pyrroline-5-carboxylate <-> NADPH + L-Glutamate + H+  (cytosol)
   Genes: ech:ECH_0667

10. 1-Pyrroline-5-Carboxylate Dehydrogenase, EC 1.5.1.12
   2 H2O + NAD + 1-Pyrroline-5-carboxylate <-> NADH + L-Glutamate + H+  (cytosol)
   Genes: ech:ECH_0667

11. ARGSS, EC 6.3.4.5
   ATP + L-Aspartate + Citrulline -> PPi + AMP + 2 H+ + L-Argininosuccinate  (cytosol)
   Genes: ech:ECH_0680

12. 2-(Nomega-L-arginino)succinate arginine-lyase (fumarate-forming), EC 4.3.2.1
   L-Argininosuccinate <-> L-Arginine + Fumarate  (cytosol)
   Genes: ech:ECH_0937

Genes: haxi:HAALTHF_04080n, ech:ECH_0378, echa:ECHHL_0438, ech:ECH_0771, hgn:E6W36_08880, ech:ECH_0937, echj:ECHJAX_0178, ech:ECH_0089, dori:FH5T_11755, cex:CSE_04160, ech:ECH_0680, ech:ECH_0667, ech:ECH_0732

Subsystem: Alanine, aspartate and glutamate metabolism